Cardiolipin Biosynthesis CL(10:0/15:0/20:0/i-20:0) (SMP0177924)

Organism: Homo sapiens
Category: Metabolic

Description:
Cardiolipin (CL) is an important component of the inner mitochondrial membrane where it constitutes about 20% of the total lipid composition. It is essential for the optimal function of numerous enzymes that are involved in mitochondrial energy metabolism (Wikipedia). Cardiolipin biosynthesis occurs mainly in the mitochondria, but there also exists an alternative synthesis route for CDP-diacylglycerol that takes place in the endoplasmic reticulum. This second route may supplement this pathway. All membrane-localized enzymes are coloured dark green in the image. First, dihydroxyacetone phosphate (or glycerone phosphate) from glycolysis is used by the cytosolic enzyme glycerol-3-phosphate dehydrogenase [NAD(+)] to synthesize sn-glycerol 3-phosphate. Second, the mitochondrial outer membrane enzyme glycerol-3-phosphate acyltransferase esterifies an acyl-group to the sn-1 position of sn-glycerol 3-phosphate to form 1-acyl-sn-glycerol 3-phosphate (lysophosphatidic acid or LPA). Third, the enzyme 1-acyl-sn-glycerol-3-phosphate acyltransferase converts LPA into phosphatidic acid (PA or 1,2-diacyl-sn-glycerol 3-phosphate) by esterifying an acyl-group to the sn-2 position of the glycerol backbone. PA is then transferred to the inner mitochondrial membrane to continue cardiolipin synthesis. Fourth, magnesium-dependent phosphatidate cytidylyltransferase catalyzes the conversion of PA into CDP-diacylglycerol. Fifth, CDP-diacylglycerol--glycerol-3-phosphate 3-phosphatidyltransferase synthesizes phosphatidylglycerophosphate (PGP). Sixth, phosphatidylglycerophosphatase and protein-tyrosine phosphatase dephosphorylates PGP to form phosphatidylglycerol (PG). Last, cardiolipin synthase catalyzes the synthesis of cardiolipin by transferring a phosphatidyl group from a second CDP-diacylglycerol to PG. It requires a divalent metal cation cofactor.

References:
PMID 16678169, PMID 21173190, PMID 22409430, PMID 18238778, PMID 24549054, PMID 7772607, PMID 14702039, PMID 17974005